Reactions with no subsystem in Yarrowia lipolytica
Subsystem of Genome-scale model of Yarrowia lipolytica W29 (yhong075-sketch/iyali26_gem), a genome-scale metabolic model of Yarrowia lipolytica. It holds 118 reactions and 58 genes.

1. NAD diphosphatase, EC 3.6.1.22
   NAD + H2O -> AMP + NMN  (peroxisome)
   Genes: YALI1_F11635g [YALI1F11635g]

2. NAD synthase, EC 6.3.5.1
   ATP + H2O + deamido-NAD(+) + L-glutamine -> AMP + diphosphate + NAD + L-glutamate  (nucleus)
   Genes: YALI1_A21156g [YALI1A21156g]

3. nicotinamide-nucleotide adenylyltransferase, EC 2.7.7.1, 2.7.7.18
   ATP + NMN -> diphosphate + NAD  (nucleus)
   Genes: COBRAProtein538 [YALI1E30400g] or YALI1_A20611g [YALI1A20611g]

4. nucleoside diphosphatase, EC 3.6.1.42
   H2O + UDP -> phosphate + UMP  (Golgi apparatus)
   Genes: YALI1_C25093g [YALI1C25093g]

5. Nucleoside-diphosphatase (UDP), Golgi apparatus, EC 3.1.3.2
   UDP + H2O <-> UMP + phosphate + H+_p+1  (Golgi apparatus)
   Genes: COBRAProtein94 [YALI1E41893g]

6. nucleoside-diphosphatase (GDP), Golgi, EC 3.6.1.42
   GDP + H2O -> phosphate + GMP  (Golgi apparatus)
   Genes: YALI1_C25093g [YALI1C25093g]

7. reduced glutathione via ABC system, EC 7.4.2.10
   H2O [cytoplasm] + ATP [cytoplasm] + glutathione [cytoplasm] -> phosphate [cytoplasm] + ADP [cytoplasm] + glutathione [vacuole]
   Genes: COBRAProtein601 [YALI1E30014g] or YALI1_F15961g [YALI1F15961g] Closed in the default model.

8. ribonucleotide reductase, EC 1.17.4.1
   ADP + TRX1 -> H2O + dADP + TRX1-disulphide  (nucleus)
   Genes: YALI1_D04261g [YALI1D04261g] or YALI1_F39330g [YALI1F39330g] or YALI1_B05072g [YALI1B05072g]

9. ribonucleotide reductase, EC 1.17.4.1
   TRX1 + CDP -> H2O + TRX1-disulphide + dCDP  (nucleus)
   Genes: YALI1_D04261g [YALI1D04261g] or YALI1_F39330g [YALI1F39330g] or YALI1_B05072g [YALI1B05072g]

10. ribonucleotide reductase, EC 1.17.4.1
   TRX1 + GDP -> H2O + TRX1-disulphide + dGDP  (nucleus)
   Genes: YALI1_D04261g [YALI1D04261g] or YALI1_F39330g [YALI1F39330g] or YALI1_B05072g [YALI1B05072g]

11. taurcholate via ABC system
   H2O [cytoplasm] + ATP [cytoplasm] + taurocholic acid [cytoplasm] -> phosphate [cytoplasm] + ADP [cytoplasm] + taurocholic acid [vacuole]
   Genes: YALI1_E17258g [YALI1E17258g] Closed in the default model.

12. thiamin diphosphatase, EC 3.1.3.2
   2 H2O + TDP -> 2 phosphate + H+_p+1 + thiamine  (extracellular)
   Genes: YALI1_C09285g [YALI1C09285g] or (YALI1_A12688g [YALI1A12688g] and COBRAProtein92 [YALI1E32054g] and YALI1_E38701g [YALI1E38701g] and COBRAProtein94 [YALI1E41893g] and YALI1_F30289g [YALI1F30289g] and YALI1_F33143g [YALI1F33143g])

13. UMP kinase, EC 2.7.4.14, 2.7.4.22, 2.7.4.4
   ATP + UMP <-> ADP + UDP  (nucleus)
   Genes: YALI1_F12969g [YALI1F12969g]

14. uridylate kinase (dUMP), EC 2.7.4.9, 2.7.4.13, 2.7.4.14, 2.7.4.4
   ATP + dUMP <-> ADP + dUDP  (nucleus)
   Genes: YALI1_F12969g [YALI1F12969g]

15. 5-formyltetrahydrofolate:10-formyltetrahydrofolate isomerase
   H2O + ATP + 5-formyltetrahydrofolic acid -> phosphate + ADP + 10-formyl-THF  (cytoplasm)

16. cholestenol delta-isomerase, lumped reaction, EC 5.3.3.5
   oxygen + S-adenosyl-L-methionine + zymosterol -> 2 H2O + S-adenosyl-L-homocysteine + ergosta-5,7,22,24(28)-tetraen-3beta-ol + H+_p+1  (cytoplasm) Closed in the default model.

17. poylamine oxidase, EC 1.5.3.16
   H2O + oxygen + spermine + H+_p+1 -> 3-aminopropanal + hydrogen peroxide + spermidine  (cytoplasm)
   Genes: YALI1_B30275g [YALI1B30275g]

18. spermidine acetyltransferase, EC 2.3.1.57
   acetyl-CoA + spermidine + 2 H+_p+1 -> CoA + N(1)-acetylspermidine  (cytoplasm)

19. polyamine oxidase
   H2O + oxygen + N(1)-acetylspermidine -> 3-aminopropanal + hydrogen peroxide + N-acetylputrescine + H+_p+1  (cytoplasm)
   Genes: YALI1_B30275g [YALI1B30275g]

20. UDP-glucose:ergosterol glucosyltransferase, EC 2.4.1.-, 2.4.1.173
   UDP-D-glucose + ergosterol + 2 H+_p+1 -> UDP + ergosterol 3-beta-D-glucoside  (cytoplasm)
   Genes: COBRAProtein653 [YALI1D23067g]

21. 4-amino-5-hydroxymethyl-2-methylpyrimidine synthetase
   3 H+_p+1 + 5'-phosphoribosyl-5-aminoimidazole -> phosphate + 4-amino-5-hydroxymethyl-2-methylpyrimidine + glycolaldehyde  (cytoplasm)

22. diamine transaminase, EC 2.3.1.57
   acetyl-CoA + spermine + 3 H+_p+1 -> CoA + N(1)-acetylspermine  (cytoplasm)

23. poylamine oxidase, EC 1.5.3.16
   H2O + oxygen + N(1)-acetylspermine -> 3-aminopropanal + hydrogen peroxide + N(1)-acetylspermidine  (cytoplasm)
   Genes: YALI1_B30275g [YALI1B30275g]

24. L-2-amino-3-oxobutanoate decarboxylation (spontaneous), EC 1.1.1.381
   H+_p+1 + L-2-amino-3-oxobutanoate -> CO2 + aminoacetone  (cytoplasm)

25. methylglyoxal synthase, EC 4.2.3.3
   dihydroxyacetone phosphate + 2 H+_p+1 -> phosphate + methylglyoxal  (cytoplasm)

26. pyridoxamine phosphatase
   H2O + pyridoxamine 5'-phosphate + H+_p+1 -> phosphate + pyridoxamine  (cytoplasm)

27. pyridoxamine kinase, EC 2.7.1.35
   ATP + pyridoxamine -> ADP + pyridoxamine 5'-phosphate  (cytoplasm)
   Genes: COBRAProtein874 [YALI1A08512g]

28. pyrimidine phosphatase
   H2O + 5-amino-6-(5-phosphoribitylamino)uracil + 2 H+_p+1 -> phosphate + 5-amino-6-(D-ribitylamino)uracil  (cytoplasm)

29. thiazole phosphate synthesis (ribose 5-phosphate), EC 2.4.2.60
   H+_p+1 + L-glycine + L-cysteine + O-acetyl-L-homoserine + ribose-5-phosphate -> pyruvate + 3 H2O + ammonium + CO2 + gamma-aminobutyrate + acetate + 4-methyl-5-(2-phosphonooxyethyl)thiazole  (cytoplasm)
   Genes: COBRAProtein875 [YALI1A09553g]

30. thiazole phosphate synthesis (xylulose 5-phosphate)
   H+_p+1 + L-glycine + L-cysteine + O-acetyl-L-homoserine + D-xylulose 5-phosphate -> pyruvate + 3 H2O + ammonium + CO2 + gamma-aminobutyrate + acetate + 4-methyl-5-(2-phosphonooxyethyl)thiazole  (cytoplasm)

31. spontaneous 2-amino-3-carboxymuconate-6-semialdehyde to quinolinate
   2-amino-3-carboxymuconate-6-semialdehyde + H+_p+1 -> H2O + quinolinate  (cytoplasm)

32. ALCDH nadp hi, EC 1.1.1.1
   ethanol + NADP(+)_C21H28N7O17P3 <-> H+_p+1 + NADPH + acetaldehyde  (cytoplasm)
   Genes: COBRAProtein119 [YALI1A15227g] or COBRAProtein122 [YALI1E09329g] or COBRAProtein123 [YALI1E21128g]

33. CYST II, EC 2.5.1.47
   3-phospho-serine + hydrogen sulfide + H+_p+1 <-> L-cysteine + phosphate  (cytoplasm)
   Genes: COBRAProtein257 [YALI1E10364g]

34. newBiom
   17.05 H2O [cytoplasm] + 0.29902 L-glutamate [cytoplasm] + 0.05023 L-methionine [cytoplasm] + 0.04558 AMP [cytoplasm] + 0.00357 dAMP [cytoplasm] + 0.04558 GMP [cytoplasm] + 0.04429 CMP [cytoplasm] + 0.45457 L-alanine [cytoplasm] + 0.10443 L-glutamine [cytoplasm] + 17.05 ATP [cytoplasm] + 0.05953 UMP [cytoplasm] + 0.29476 L-aspartate [cytoplasm] + 0.28772 L-glycine [cytoplasm] + 0.02814 trehalose [cytoplasm] + 0.15922 L-arginine [cytoplasm] + 0.10076 L-asparagine [cytoplasm] + 0.00149 zymosterol [cytoplasm] + 0.18369 L-serine [cytoplasm] + 0.00654 L-cysteine [cytoplasm] + 0.00238 dCMP [cytoplasm] + 0.00238 dGMP [cytoplasm] + 0.00357 dTMP [cytoplasm] + 0.51372 glycogen [cytoplasm] + 0.06569 L-histidine [cytoplasm] + 0.19092 L-isoleucine [cytoplasm] + 0.16318 L-proline [cytoplasm] + 0.18964 L-threonine [cytoplasm] + 0.02814 L-tryptophan [cytoplasm] + 0.29367 L-leucine [cytoplasm] + 0.28356 L-lysine [cytoplasm] + 0.13267 L-phenylalanine [cytoplasm] + 0.01982 sulphate [cytoplasm] + 0.10106 L-tyrosine [cytoplasm] + 0.00069 ergosterol [cytoplasm] + 0.26216 L-valine [cytoplasm] + 1.12434 (1-3)-beta-D-glucan [cytoplasm] + 0.80045 mannan [cytoplasm] + 0.0019 phosphatidyl-L-serine [endosomal membrane] + 0.059 triglyceride [lipid particle] + 0.004777 1-phosphatidyl-1D-myo-inositol [endosomal membrane] + 0.0038 phosphatidylethanolamine [lipid particle] + 0.0057 phosphatidylcholine [lipid particle] + 0.000943 phosphatidate [lipid particle] -> 17.05 H+_p+1 [cytoplasm] + 17.05 phosphate [cytoplasm] + 17.05 ADP [cytoplasm] + biomass [cytoplasm]

35. L-Serine hydro-lyase (adding homocysteine) Glycine, serine and threonine metabolism EC:4.2.1.22
   hydrogen sulfide + H+_p+1 + L-serine <-> L-cysteine + H2O  (cytoplasm)
   Genes: COBRAProtein253 [YALI1E11255g]

36. L-cysteine transport, cytosol to mitochondrion (ASSUMPTION)
   L-cysteine [cytoplasm] -> L-cysteine [mitochondria]

37. lipoyl synthase, mitochondrial (LIP5, lumped sulfur and electron donors), EC 2.8.1.8
   octanoyl-H-protein (N6-octanoyl-L-lysyl-[GcvH]) + 2 S-adenosyl-L-methionine + 2 L-cysteine + 4 NADPH -> dihydrolipoylprotein + 2 L-methionine + 2 5'-deoxyadenosine + 2 L-alanine + 4 NADP(+)_C21H28N7O17P3  (mitochondria)
   Genes: YALI1E13472g

38. MDHy, EC 1.1.1.37
   (S)-malate + NADP(+)_C21H28N7O17P3 <-> H+_p+1 + oxaloacetate + NADPH  (cytoplasm)
   Genes: COBRAProtein481 [YALI1E17214g]

39. Glycerone phosphate phosphohydrolase (alkaline optimum) EC:3.1.3.1, EC 3.1.3.2
   Dihydroxy-Acetone + phosphate <-> dihydroxyacetone phosphate + H2O + 2 H+_p+1  (cytoplasm)
   Genes: COBRAProtein94 [YALI1E41893g]

40. alcohol dehydrogenase, (acetaldehyde to ethanol), EC 1.1.1.1
   NADH + acetaldehyde -> NAD + ethanol  (cytoplasm)
   Genes: COBRAProtein119 [YALI1A15227g] or YALI1_A16292g [YALI1A16292g] or YALI1_D33961g [YALI1D33961g] or COBRAProtein122 [YALI1E09329g] or COBRAProtein123 [YALI1E21128g]

41. Catalase A, peroxisomal (ethanol), EC 1.11.1.6
   ethanol [cytoplasm] + hydrogen peroxide [peroxisome] -> acetaldehyde [cytoplasm] + 2 H2O [peroxisome]
   Genes: COBRAProtein227 [YALI1E40671g]

42. chorismate pyruvate lyase, EC 4.1.3.40
   chorismate -> pyruvate + 4-hydroxybenzoate  (cytoplasm)

43. CMP nucleosidase, EC 3.2.2.10
   H2O + CMP -> cytosine + ribose-5-phosphate  (cytoplasm)

44. yUMP synthetase, EC 5.4.99.-, 5.4.99.25
   uracil + ribose-5-phosphate <-> H2O + pseudouridine 5'-phosphate  (cytoplasm)
   Genes: YALI1_F24171g [YALI1F24171g] or YALI1_D33465g [YALI1D33465g] or COBRAProtein679 [YALI1C17932g]

45. ATP deamination
   H2O + ATP -> ammonium + ITP  (cytoplasm)

46. dATP deamination
   H2O + dATP -> 4 H+_p+1 + ammonium + dITP  (cytoplasm)

47. ADP deamination
   H2O + ADP -> ammonium + IDP  (cytoplasm)

48. dADP deamination
   H2O + dADP -> 3 H+_p+1 + ammonium + dIDP  (cytoplasm)

49. dihydroneopterin triphosphate pyrophosphatase
   H2O + 7,8-dihydroneopterin 3'-triphosphate -> diphosphate + 7,8-dihydroneopterin 3'-phosphate  (cytoplasm)

50. fructose-1-phosphate kinase, EC 2.7.1.11, 2.7.1.56
   ATP + D-fructose 1-phosphate -> ADP + D-fructose 1,6-bisphosphate  (cytoplasm)

51. guanosine kinase, EC 2.7.1.73
   ATP + guanosine -> GMP + ADP  (cytoplasm)

52. yeast 8 biomass pseudoreaction
   1.1348 (1-6)-beta-D-glucan [endosome] + 59.276 H2O [cytoplasm] + 0.046 AMP [cytoplasm] + 0.0036 dAMP [cytoplasm] + 0.046 GMP [cytoplasm] + 0.0447 CMP [cytoplasm] + 59.276 ATP [cytoplasm] + 0.0599 UMP [cytoplasm] + 0.4588 Ala-tRNA(Ala) [cytoplasm] + 0.0234 trehalose [cytoplasm] + 0.1607 Arg-tRNA(Arg) [cytoplasm] + 0.1017 Asn-tRNA(Asn) [cytoplasm] + 0.2975 Asp-tRNA(Asp) [cytoplasm] + 1e-06 chitin [cytoplasm] + 0.0066 Cys-tRNA(Cys) [cytoplasm] + 0.0024 dCMP [cytoplasm] + 0.0024 dGMP [cytoplasm] + 0.0036 dTMP [cytoplasm] + 0.5185 glycogen [cytoplasm] + 0.1054 Gln-tRNA(Gln) [cytoplasm] + 0.3018 Glu-tRNA(Glu) [cytoplasm] + 0.2904 Gly-tRNA(Gly) [cytoplasm] + 0.0663 His-tRNA(His) [cytoplasm] + 0.1927 Ile-tRNA(Ile) [cytoplasm] + 0.2964 Leu-tRNA(Leu) [cytoplasm] + 0.2862 Lys-tRNA(Lys) [cytoplasm] + 0.0507 Met-tRNA(Met) [cytoplasm] + 0.1339 Phe-tRNA(Phe) [cytoplasm] + 0.1647 Pro-tRNA(Pro) [cytoplasm] + 0.00099 riboflavin [cytoplasm] + 0.1854 Ser-tRNA(Ser) [cytoplasm] + 0.02 sulphate [cytoplasm] + 0.1914 Thr-tRNA(Thr) [cytoplasm] + 0.0284 Trp-tRNA(Trp) [cytoplasm] + 0.102 Tyr-tRNA(Tyr) [cytoplasm] + 0.2646 Val-tRNA(Val) [cytoplasm] + 1.1348 (1-3)-beta-D-glucan [cytoplasm] + 0.8079 mannan [cytoplasm] + lipid [cytoplasm] + 1e-06 heme a [cytoplasm] -> 59.305 H+_p+1 [cytoplasm] + 58.7 phosphate [cytoplasm] + 59.276 ADP [cytoplasm] + 0.4588 tRNA(Ala) [cytoplasm] + 0.1607 tRNA(Arg) [cytoplasm] + 0.1017 tRNA(Asn) [cytoplasm] + 0.2975 tRNA(Asp) [cytoplasm] + 0.0066 tRNA(Cys) [cytoplasm] + 0.1054 tRNA(Gln) [cytoplasm] + 0.3018 tRNA(Glu) [cytoplasm] + 0.2904 tRNA(Gly) [cytoplasm] + 0.0663 tRNA(His) [cytoplasm] + 0.1927 tRNA(Ile) [cytoplasm] + 0.2964 tRNA(Leu) [cytoplasm] + 0.2862 tRNA(Lys) [cytoplasm] + 0.0507 tRNA(Met) [cytoplasm] + 0.1339 tRNA(Phe) [cytoplasm] + 0.1647 tRNA(Pro) [cytoplasm] + 0.1854 tRNA(Ser) [cytoplasm] + 0.1914 tRNA(Thr) [cytoplasm] + 0.0284 tRNA(Trp) [cytoplasm] + 0.102 tRNA(Tyr) [cytoplasm] + 0.2646 tRNA(Val) [cytoplasm] + biomass [cytoplasm] Closed in the default model.

53. biomass_C
   23.09 H2O [cytoplasm] + 0.055401 AMP [cytoplasm] + 0.01007 dAMP [cytoplasm] + 0.050871 GMP [cytoplasm] + 0.05721 CMP [cytoplasm] + 23.09 ATP [cytoplasm] + 0.059363 UMP [cytoplasm] + 0.00686 trehalose [cytoplasm] + 0.003029 zymosterol [cytoplasm] + 0.868358 chitin [cytoplasm] + 0.010436 dCMP [cytoplasm] + 0.009226 dGMP [cytoplasm] + 0.010353 dTMP [cytoplasm] + 0.02 sulphate [cytoplasm] + 0.035251 ergosterol [cytoplasm] + 0.943397 (1-3)-beta-D-glucan [cytoplasm] + 0.235849 mannan [cytoplasm] + 3.5e-05 phosphatidyl-L-serine [endosomal membrane] + 0.000234 triglyceride [lipid particle] + 7.5e-05 1-phosphatidyl-1D-myo-inositol [endosomal membrane] + 0.000237 phosphatidylethanolamine [lipid particle] + 0.000346 phosphatidylcholine [lipid particle] + 5.8e-05 phosphatidate [lipid particle] + 0.172773 Protein-incorporated L-valine_C5H11NO2 requirement (experimental B split) [cytoplasm] + 0.567939 Protein-incorporated L-alanine_C3H7NO2 requirement (experimental B split) [cytoplasm] + 0.125563 Protein-incorporated L-arginine_C6H14N4O2 requirement (experimental B split) [cytoplasm] + 0.186498 Protein-incorporated L-asparagine_C4H8N2O3 requirement (experimental B split) [cytoplasm] + 0.186531 Protein-incorporated L-aspartate_C4H7NO4 requirement (experimental B split) [cytoplasm] + 0.003632 Protein-incorporated L-cysteine_C3H7NO2S requirement (experimental B split) [cytoplasm] + 0.243866 Protein-incorporated L-glutamine_C5H10N2O3 requirement (experimental B split) [cytoplasm] + 0.243904 Protein-incorporated L-glutamate_C5H9NO4 requirement (experimental B split) [cytoplasm] + 0.509943 Protein-incorporated L-glycine_C2H5NO2 requirement (experimental B split) [cytoplasm] + 0.053881 Protein-incorporated L-histidine_C6H9N3O2 requirement (experimental B split) [cytoplasm] + 0.090566 Protein-incorporated L-isoleucine_C6H13NO2 requirement (experimental B split) [cytoplasm] + 0.19455 Protein-incorporated L-leucine_C6H13NO2 requirement (experimental B split) [cytoplasm] + 0.275005 Protein-incorporated L-lysine_C6H14N2O2 requirement (experimental B split) [cytoplasm] + 0.044232 Protein-incorporated L-methionine_C5H11NO2S requirement (experimental B split) [cytoplasm] + 0.082571 Protein-incorporated L-phenylalanine_C9H11NO2 requirement (experimental B split) [cytoplasm] + 0.206372 Protein-incorporated L-proline_C5H9NO2 requirement (experimental B split) [cytoplasm] + 0.284699 Protein-incorporated L-serine_C3H7NO3 requirement (experimental B split) [cytoplasm] + 0.210543 Protein-incorporated L-threonine_C4H9NO3 requirement (experimental B split) [cytoplasm] + 0.002154 Protein-incorporated L-tryptophan_C11H12N2O2 requirement (experimental B split) [cytoplasm] + 0.041282 Protein-incorporated L-tyrosine_C9H11NO3 requirement (experimental B split) [cytoplasm] + 0.0001 ubiquinone-9 [mitochondria] + 1.2e-06 TDP [cytoplasm] + 1e-06 heme a [cytoplasm] + 3.04e-05 iron_Fe [cytoplasm] + 1e-05 lipoylprotein [mitochondria] + 1e-05 lipoyl-E2 (N6-lipoyl-L-lysyl-[Lat1/Kgd2]) [mitochondria] + 0.00265 NAD [cytoplasm] + 0.00057 NADP(+)_C21H28N7O17P3 [cytoplasm] + 6.34e-05 THF [cytoplasm] + 1e-05 FAD [cytoplasm] + 0.00019 CoA [cytoplasm] + 0.00099 riboflavin [cytoplasm] + 0.0001 dolichyl phosphate [endoplasmic reticulum] -> 23.09 H+_p+1 [cytoplasm] + 23.09 phosphate [cytoplasm] + 23.09 ADP [cytoplasm] + biomass [cytoplasm] + 1e-05 apo-glycine cleavage H-protein (L-lysyl-[GcvH]) [mitochondria] + 1e-05 apo-E2 lipoyl domain (L-lysyl-[Lat1/Kgd2]) [mitochondria]

54. octanoyl-[ACP]:H-protein N-octanoyltransferase, mitochondrial (LIP2-type), EC 2.3.1.181
   octanoyl-ACP + apo-glycine cleavage H-protein (L-lysyl-[GcvH]) -> octanoyl-H-protein (N6-octanoyl-L-lysyl-[GcvH]) + ACP1  (mitochondria)
   Genes: YALI1F34729g

55. LIP3-dependent lipoylation of E2 lipoyl domains, mitochondrial (lumped; mechanism unresolved)
   lipoylprotein + apo-E2 lipoyl domain (L-lysyl-[Lat1/Kgd2]) -> apo-glycine cleavage H-protein (L-lysyl-[GcvH]) + lipoyl-E2 (N6-lipoyl-L-lysyl-[Lat1/Kgd2])  (mitochondria)
   Genes: YALI1C04991g and COBRAProtein387 [YALI1E00574g]

56. insosine kinase, EC 2.7.1.73
   ATP + inosine -> IMP + ADP  (cytoplasm)

57. nucleoside-triphosphatase (dGTP), EC 3.6.1.-, 3.6.1.15
   H2O + dGTP -> phosphate + dGDP  (cytoplasm)

58. nucleoside-diphosphatase (dGDP), EC 3.6.1.55, 3.6.1.6, 3.1.3.5
   H2O + dGDP -> phosphate + dGMP  (cytoplasm)

59. panthetheine-phosphate adenylyltransferase, EC 2.7.7.3
   ATP + pantetheine 4'-phosphate -> 2 H+_p+1 + diphosphate + 3'-dephospho-CoA  (mitochondria)

60. 5-formethyltetrahydrofolate cyclo-ligase, EC 6.3.3.2
   ATP + 5-formyltetrahydrofolic acid + H+_p+1 -> phosphate + ADP + 5,10-methenyl-THF  (mitochondria)

61. L-1-pyrroline-3-hydroxy-5-carboxylate spontaneous conversion to L-4-hydroxyglutamate semialdehyde
   H2O + H+_p+1 + 1-pyrroline-3-hydroxy-5-carboxylic acid -> L-4-hydroxyglutamic semialdehyde  (mitochondria)

62. pyridoxal kinase, EC 2.7.1.35
   ATP + pyridoxal -> ADP + pyridoxal 5'-phosphate  (cytoplasm)
   Genes: COBRAProtein874 [YALI1A08512g]

63. pyrimidine-nucleoside phosphorylase (uracil), EC 2.4.2.2, 2.4.2.3, 2.4.2.4
   phosphate + uridine <-> uracil + alpha-D-ribose 1-phosphate  (cytoplasm)

64. thiamine-phosphate kinase, EC 2.7.4.16
   ATP + TMP -> ADP + TDP  (cytoplasm) Closed in the default model.

65. thymidine kinase (ATP:thymidine), EC 2.7.1.145, 2.7.1.21, 2.7.1.76
   ATP + thymidine -> ADP + dTMP  (cytoplasm)

66. sedoheptulose bisphosphatase
   sedoheptulose 1,7-bisphosphate + H2O -> phosphate + sedoheptulose 7-phosphate  (cytoplasm)
   Genes: YALI1_D11686g [YALI1D11686g]

67. cis-aconitate(3-) to isocitrate, EC 4.2.1.3, 4.2.1.-
   H2O + cis-aconitate <-> isocitrate  (cytoplasm)
   Genes: YALI1_D11984g [YALI1D11984g] or YALI1_E17935g [YALI1E17935g]

68. succinyl-CoA:acetate CoA transferase, EC 3.1.2.1
   succinyl-CoA + acetate <-> acetyl-CoA + succinate  (mitochondria)
   Genes: COBRAProtein87 [YALI1E36437g]

69. uridine hydrolase, EC 3.2.2.3, 3.2.2.8
   H2O + uridine -> uracil + D-ribose  (cytoplasm)
   Genes: YALI1_F05220g [YALI1F05220g]

70. DAG kinase
   CTP + diglyceride -> H+_p+1 + phosphatidate + CDP  (endosomal membrane)
   Genes: YALI1_F25444g [YALI1F25444g] Closed in the default model.

71. lysoPA phosphatase, cytoplasm
   H2O + 1-acyl-sn-glycerol 3-phosphate -> phosphate + 1-monoglyceride  (cytoplasm)
   Genes: YALI1_F34187g [YALI1F34187g]

72. lysoPA phosphatase, vacuolar membrane
   H2O + 1-acyl-sn-glycerol 3-phosphate -> phosphate + 1-monoglyceride  (vacuolar membrane)
   Genes: YALI1_B19107g [YALI1B19107g]

73. lysoPA phosphatase, Golgi membrane
   H2O + 1-acyl-sn-glycerol 3-phosphate -> phosphate + 1-monoglyceride  (Golgi membrane)
   Genes: YALI1_B19107g [YALI1B19107g]

74. PC phospholipase A2, lipid particle, EC 3.1.1.-
   H2O + phosphatidylcholine -> H+_p+1 + fatty acid + 1-acylglycerophosphocholine  (lipid particle)
   Genes: YALI1_F13550g [YALI1F13550g]

75. PA kinase, vacuolar membrane
   ATP + phosphatidate <-> ADP + 1,2-diacylglycerol 3-diphosphate  (vacuolar membrane)

76. 1-acyl-sn-gylcerol-3-phosphate acyltransferase, EC 2.3.1.51
   acyl-CoA + 1-acyl-sn-glycerol 3-phosphate -> CoA + phosphatidate  (endosomal membrane)
   Genes: YALI1_E22736g [YALI1E22736g] or YALI1_F25951g [YALI1F25951g] Closed in the default model.

77. 1-acyl-sn-gylcerol-3-phosphate acyltransferase, EC 2.3.1.51, 3.1.1.-
   acyl-CoA + 1-acyl-sn-glycerol 3-phosphate -> CoA + phosphatidate  (lipid particle)
   Genes: YALI1_E22736g [YALI1E22736g] or YALI1_F13550g [YALI1F13550g] or YALI1_D21511g [YALI1D21511g]

78. fatty-acid--CoA ligase (octadecadienoate), ER membrane
   CoA + ATP + linoleate -> diphosphate + AMP + linoleoyl-CoA  (endosomal membrane)
   Genes: YALI1_D22124g [YALI1D22124g]

79. fatty-acid--CoA ligase (octadecadienoate), lipid particle
   CoA + ATP + linoleate -> diphosphate + AMP + linoleoyl-CoA  (lipid particle)
   Genes: YALI1_D22124g [YALI1D22124g]

80. fatty-acid--CoA ligase (octadecadienoate), peroxisome
   CoA + ATP + linoleate -> AMP + diphosphate + linoleoyl-CoA  (peroxisome)
   Genes: YALI1_E19172g [YALI1E19172g]

81. glycerol transport, mm - cy
   glycerol [mitochondrial membrane] <-> glycerol [cytoplasm]

82. L-asparaginase, EC 3.5.1.1, 3.5.1.38, 3.5.5.4
   H2O + L-asparagine <-> ammonium + L-aspartate  (cytoplasm)

83. 2-Deoxy-D-Ribose transport
   2-deoxy-D-ribose [cytoplasm] <-> 2-Deoxy-D-Ribose [extracellular]
   Genes: YALI1_D23885g [YALI1D23885g]

84. Nucleoside-triphosphatase (ATP), EC 7.1.2.2
   ATP + H2O -> ADP + phosphate  (cytoplasm)
   Genes: COBRAProtein663 [YALI1A09766g] or COBRAProtein94 [YALI1E41893g]

85. Oxaloacetate decarboxylase, EC 1.1.1.38
   oxaloacetate -> CO2 + pyruvate  (mitochondria)
   Genes: COBRAProtein484 [YALI1E22303g]

86. Sphinganine phosphate lyase, EC 4.1.2.27
   sphinganine 1-phosphate [endoplasmic reticulum] <-> O-phosphoethanolamine [cytoplasm] + hexadecanal [cytoplasm]
   Genes: COBRAProtein583 [YALI1E33285g]

87. Glucose-6-phosphate phosphatase, edoplasmic reticular, EC 3.1.3.2
   D-glucose [cytoplasm] + phosphate [endoplasmic reticulum] <-> D-glucose 6-phosphate [cytoplasm] + H2O [endoplasmic reticulum]
   Genes: COBRAProtein94 [YALI1E41893g]

88. Nucleoside-triphosphatase (UTP), EC 3.1.3.2
   UTP + H2O -> UDP + phosphate  (cytoplasm)
   Genes: COBRAProtein94 [YALI1E41893g]

89. Phosphogluconate phosphatase, EC 3.1.3.2
   D-gluconate [cytoplasm] + phosphate [cytoplasm] <-> 6-phospho-D-gluconate [cytoplasm] + H2O [peroxisome]
   Genes: COBRAProtein94 [YALI1E41893g]

90. Nucleoside diphosphatase  ADP, EC 3.1.3.2
   ADP + H2O -> AMP + phosphate  (cytoplasm)
   Genes: COBRAProtein94 [YALI1E41893g]

91. PGAM1 PhosHydro, EC 3.1.3.2
   phosphoenolpyruvate + H2O -> pyruvate + phosphate  (cytoplasm)
   Genes: COBRAProtein94 [YALI1E41893g]

92. Nucleoside-triphosphatase (GTP), EC 3.1.3.2
   GTP + H2O -> GDP + phosphate  (cytoplasm)
   Genes: COBRAProtein94 [YALI1E41893g]

93. Biomass incorporation of L-valine_C5H11NO2 through charged tRNA
   Val-tRNA(Val) -> Protein-incorporated L-valine_C5H11NO2 requirement (experimental B split) + tRNA(Val)  (cytoplasm)

94. Biomass incorporation of L-alanine_C3H7NO2 through charged tRNA
   Ala-tRNA(Ala) -> Protein-incorporated L-alanine_C3H7NO2 requirement (experimental B split) + tRNA(Ala)  (cytoplasm)

95. Biomass incorporation of L-arginine_C6H14N4O2 through charged tRNA
   Arg-tRNA(Arg) -> Protein-incorporated L-arginine_C6H14N4O2 requirement (experimental B split) + tRNA(Arg)  (cytoplasm)

96. Biomass incorporation of L-asparagine_C4H8N2O3 through charged tRNA
   Asn-tRNA(Asn) -> Protein-incorporated L-asparagine_C4H8N2O3 requirement (experimental B split) + tRNA(Asn)  (cytoplasm)

97. Biomass incorporation of L-aspartate_C4H7NO4 through charged tRNA
   Asp-tRNA(Asp) -> Protein-incorporated L-aspartate_C4H7NO4 requirement (experimental B split) + tRNA(Asp)  (cytoplasm)

98. Biomass incorporation of L-cysteine_C3H7NO2S through charged tRNA
   Cys-tRNA(Cys) -> Protein-incorporated L-cysteine_C3H7NO2S requirement (experimental B split) + tRNA(Cys)  (cytoplasm)

99. Biomass incorporation of L-glutamine_C5H10N2O3 through charged tRNA
   Gln-tRNA(Gln) -> Protein-incorporated L-glutamine_C5H10N2O3 requirement (experimental B split) + tRNA(Gln)  (cytoplasm)

100. Biomass incorporation of L-glutamate_C5H9NO4 through charged tRNA
   Glu-tRNA(Glu) -> Protein-incorporated L-glutamate_C5H9NO4 requirement (experimental B split) + tRNA(Glu)  (cytoplasm)

101. Biomass incorporation of L-glycine_C2H5NO2 through charged tRNA
   Gly-tRNA(Gly) -> Protein-incorporated L-glycine_C2H5NO2 requirement (experimental B split) + tRNA(Gly)  (cytoplasm)

102. Biomass incorporation of L-histidine_C6H9N3O2 through charged tRNA
   His-tRNA(His) -> Protein-incorporated L-histidine_C6H9N3O2 requirement (experimental B split) + tRNA(His)  (cytoplasm)

103. Biomass incorporation of L-isoleucine_C6H13NO2 through charged tRNA
   Ile-tRNA(Ile) -> Protein-incorporated L-isoleucine_C6H13NO2 requirement (experimental B split) + tRNA(Ile)  (cytoplasm)

104. Biomass incorporation of L-leucine_C6H13NO2 through charged tRNA
   Leu-tRNA(Leu) -> Protein-incorporated L-leucine_C6H13NO2 requirement (experimental B split) + tRNA(Leu)  (cytoplasm)

105. Biomass incorporation of L-lysine_C6H14N2O2 through charged tRNA
   Lys-tRNA(Lys) -> Protein-incorporated L-lysine_C6H14N2O2 requirement (experimental B split) + tRNA(Lys)  (cytoplasm)

106. Biomass incorporation of L-methionine_C5H11NO2S through charged tRNA
   Met-tRNA(Met) -> Protein-incorporated L-methionine_C5H11NO2S requirement (experimental B split) + tRNA(Met)  (cytoplasm)

107. Biomass incorporation of L-phenylalanine_C9H11NO2 through charged tRNA
   Phe-tRNA(Phe) -> Protein-incorporated L-phenylalanine_C9H11NO2 requirement (experimental B split) + tRNA(Phe)  (cytoplasm)

108. Biomass incorporation of L-proline_C5H9NO2 through charged tRNA
   Pro-tRNA(Pro) -> Protein-incorporated L-proline_C5H9NO2 requirement (experimental B split) + tRNA(Pro)  (cytoplasm)

109. Biomass incorporation of L-serine_C3H7NO3 through charged tRNA
   Ser-tRNA(Ser) -> Protein-incorporated L-serine_C3H7NO3 requirement (experimental B split) + tRNA(Ser)  (cytoplasm)

110. Biomass incorporation of L-threonine_C4H9NO3 through charged tRNA
   Thr-tRNA(Thr) -> Protein-incorporated L-threonine_C4H9NO3 requirement (experimental B split) + tRNA(Thr)  (cytoplasm)

111. Biomass incorporation of L-tryptophan_C11H12N2O2 through charged tRNA
   Trp-tRNA(Trp) -> Protein-incorporated L-tryptophan_C11H12N2O2 requirement (experimental B split) + tRNA(Trp)  (cytoplasm)

112. Biomass incorporation of L-tyrosine_C9H11NO3 through charged tRNA
   Tyr-tRNA(Tyr) -> Protein-incorporated L-tyrosine_C9H11NO3 requirement (experimental B split) + tRNA(Tyr)  (cytoplasm)

113. 5'-nucleotidase (dUMP), EC 3.1.3.-, 3.1.3.2, 3.1.3.31, 3.1.3.5, 3.1.3.89
   H2O + dUMP -> phosphate + 2'-deoxyuridine  (cytoplasm)

114. deoxyuridine kinase (ATP:deoxyuridine), EC 2.7.1.145, 2.7.1.21
   ATP + 2'-deoxyuridine -> ADP + dUMP  (cytoplasm)

115. DGPP phosphatase
   H2O + 1,2-diacylglycerol 3-diphosphate -> H+_p+1 + phosphate + phosphatidate  (Golgi membrane)
   Genes: YALI1_B19107g [YALI1B19107g]

116. PA kinase, Golgi membrane
   ATP + phosphatidate <-> ADP + 1,2-diacylglycerol 3-diphosphate  (Golgi membrane)

117. lysoPE acyltransferase, lipid particle, EC 3.1.1.-
   acyl-CoA + 1-acylglycerophosphoethanolamine -> CoA + phosphatidylethanolamine  (lipid particle)
   Genes: COBRAProtein924 [YALI1D20257g]

118. PE phospholipase A2, lipid particle, EC 3.1.1.-
   H2O + phosphatidylethanolamine -> H+_p+1 + fatty acid + 1-acylglycerophosphoethanolamine  (lipid particle)
   Genes: YALI1_F13550g [YALI1F13550g]

Genes: YALI1_F11635g, YALI1_A21156g, COBRAProtein538, YALI1_A20611g, YALI1_C25093g, YALI1_B30275g, COBRAProtein601, YALI1_F15961g, YALI1_D04261g, YALI1_F39330g, YALI1_B05072g, YALI1_E17258g, YALI1_C09285g, YALI1_A12688g, COBRAProtein92, YALI1_E38701g, COBRAProtein94, YALI1_F30289g, YALI1_F33143g, COBRAProtein653, YALI1_F12969g, YALI1_F24171g, YALI1_D33465g, COBRAProtein679, COBRAProtein874, COBRAProtein875, COBRAProtein119, YALI1_A16292g, YALI1_D33961g, COBRAProtein122, COBRAProtein123, YALI1_D11686g, YALI1_D11984g, YALI1_E17935g, COBRAProtein87, YALI1_F05220g, YALI1_F25444g, YALI1_B19107g, YALI1_F34187g, COBRAProtein924, YALI1_F13550g, YALI1_E22736g, YALI1_F25951g, YALI1_D21511g, YALI1_D22124g, YALI1_E19172g, YALI1_D23885g, COBRAProtein663, COBRAProtein257, COBRAProtein253, COBRAProtein481, COBRAProtein484, COBRAProtein583, COBRAProtein227, YALI1F34729g, YALI1E13472g, YALI1C04991g, COBRAProtein387